Glycerophospholipid metabolism in Yarrowia lipolytica CLIB122
Subsystem of blankName (JBiaggi/GECKO), a genome-scale metabolic model of Yarrowia lipolytica CLIB122. It holds 43 reactions and 28 genes.

1. ethanolamine kinase (368)
   ATP + ethanolamine -> H+_p+1 + ADP + O-phosphoethanolamine  (cytoplasm)
   Genes: YALI0E16907g

2. choline phosphate cytididyltransferase (274)
   H+_p+1 + choline phosphate + CTP -> diphosphate + CDP-choline  (cytoplasm)
   Genes: YALI0D18271g

3. glycerol-3-phosphate dehydrogenase (NAD) (491)
   H+_p+1 + NADH + dihydroxyacetone phosphate -> NAD + glycerol 3-phosphate  (cytoplasm)
   Genes: YALI0B02948g

4. phosphoethanolamine cytidyltransferase (885)
   H+_p+1 + CTP + O-phosphoethanolamine -> diphosphate + CDP-ethanolamine  (cytoplasm)
   Genes: YALI0C06303g

5. glycerol-3-phosphate/dihydroxyacetone phosphate acyltransferase (493)
   acyl-CoA + dihydroxyacetone phosphate -> CoA + acylglycerone phosphate  (endoplasmic reticulum membrane)
   Genes: YALI0C00209g

6. glycerol-3-phosphate/dihydroxyacetone phosphate acyltransferase (494)
   acyl-CoA + dihydroxyacetone phosphate -> acylglycerone phosphate + CoA  (lipid particle)
   Genes: YALI0C00209g

7. glycerol-3-phosphate/dihydroxyacetone phosphate acyltransferase (495)
   acyl-CoA + glycerol 3-phosphate -> CoA + 1-acyl-sn-glycerol 3-phosphate  (endoplasmic reticulum membrane)
   Genes: YALI0C00209g Closed in the default model.

8. glycerophosphodiester phosphodiesterase (glycerophosphocholine) (497)
   H2O + sn-glycero-3-phosphocholine -> H+_p+1 + choline + glycerol 3-phosphate  (cytoplasm)
   Genes: YALI0E32791g

9. choline kinase (273)
   ATP + choline -> H+_p+1 + ADP + choline phosphate  (cytoplasm)
   Genes: YALI0E16907g

10. phosphatidylserine decarboxylase (878)
   H+_p+1 + phosphatidyl-L-serine -> CO2 + phosphatidylethanolamine  (Golgi membrane)
   Genes: YALI0D03480g

11. phosphatidylserine decarboxylase (879)
   H+_p+1 + phosphatidyl-L-serine -> CO2 + phosphatidylethanolamine  (vacuolar membrane)
   Genes: YALI0D03480g

12. choline/ethanolaminephosphotransferase (275u)
   CDP-ethanolamine + diglyceride -> H+_p+1 + CMP + phosphatidylethanolamine  (endoplasmic reticulum membrane)
   Genes: YALI0C10989g Closed in the default model.

13. PE diacylglycerol acyltransferase (2884g)
   phosphatidylethanolamine + diglyceride <-> triglyceride + 1-acylglycerophosphoethanolamine  (endoplasmic reticulum membrane)
   Genes: YALI0E16797g

14. phosphatidylethanolamine methyltransferase (859u)
   S-adenosyl-L-methionine + phosphatidylethanolamine -> H+_p+1 + S-adenosyl-L-homocysteine + phosphatidyl-N-methylethanolamine  (endoplasmic reticulum membrane)
   Genes: YALI0E06061g

15. phospholipid methyltransferase (901u)
   S-adenosyl-L-methionine + phosphatidyl-N-methylethanolamine -> H+_p+1 + S-adenosyl-L-homocysteine + phosphatidyl-N,N-dimethylethanolamine  (endoplasmic reticulum membrane)
   Genes: YALI0E12441g

16. phospholipid methyltransferase (900u)
   S-adenosyl-L-methionine + phosphatidyl-N,N-dimethylethanolamine -> H+_p+1 + S-adenosyl-L-homocysteine + phosphatidylcholine  (endoplasmic reticulum membrane)
   Genes: YALI0E12441g

17. PC phospholipase B (3022g)
   H2O + phosphatidylcholine -> H+_p+1 + 1-acylglycerophosphocholine + fatty acid  (endoplasmic reticulum membrane)
   Genes: YALI0B11044g

18. LPC phospholipase B (3030g)
   H2O + 1-acylglycerophosphocholine -> H+_p+1 + sn-glycero-3-phosphocholine + fatty acid  (endoplasmic reticulum membrane)
   Genes: YALI0B11044g

19. CDP-diacylglycerol synthase (257)
   CTP + H+_p+1 + phosphatidate <-> CDP-diacylglycerol + diphosphate  (endoplasmic reticulum membrane)
   Genes: YALI0E14443g

20. phosphatidylinositol synthase (875u)
   CDP-diacylglycerol + myo-inositol -> H+_p+1 + CMP + 1-phosphatidyl-1D-myo-inositol  (endoplasmic reticulum membrane)
   Genes: YALI0F20328g

21. PS synthase (880u)
   CDP-diacylglycerol + L-serine -> H+_p+1 + CMP + phosphatidyl-L-serine  (endoplasmic reticulum membrane)
   Genes: YALI0D08514g

22. cholinephosphotransferase (277u)
   CDP-choline + diglyceride -> H+_p+1 + CMP + phosphatidylcholine  (endoplasmic reticulum membrane)
   Genes: YALI0C10989g Closed in the default model.

23. PC phospholipase B (3034g)
   H2O + phosphatidylcholine -> H+_p+1 + 1-acylglycerophosphocholine + fatty acid  (cell envelope)
   Genes: YALI0E16060g or YALI0D08206g or YALI0B01771g or YALI0E22462g

24. LPC phospholipase B (3042g)
   H2O + 1-acylglycerophosphocholine -> H+_p+1 + sn-glycero-3-phosphocholine + fatty acid  (cell envelope)
   Genes: YALI0E16060g or YALI0D08206g or YALI0B01771g or YALI0E22462g

25. PE phospholipase B (3046g)
   H2O + phosphatidylethanolamine -> H+_p+1 + fatty acid + 1-acylglycerophosphoethanolamine  (cell envelope)
   Genes: YALI0E16060g or YALI0D08206g or YALI0B01771g or YALI0E22462g

26. LPE phospholipase B (3054g)
   H2O + 1-acylglycerophosphoethanolamine -> H+_p+1 + fatty acid + sn-glycero-3-phosphoethanolamine  (cell envelope)
   Genes: YALI0E16060g or YALI0D08206g or YALI0B01771g or YALI0E22462g

27. PS phospholipase B (3058g)
   H2O + phosphatidyl-L-serine -> H+_p+1 + fatty acid + 1-acylglycerophosphoserine  (cell envelope)
   Genes: YALI0E16060g or YALI0D08206g or YALI0B01771g or YALI0E22462g

28. LPS phospholipase B (3066g)
   H2O + 1-acylglycerophosphoserine -> H+_p+1 + fatty acid + sn-glycero-3-phosphoserine  (cell envelope)
   Genes: YALI0E16060g or YALI0D08206g or YALI0B01771g or YALI0E22462g

29. LPI phospholipase B (3078g)
   H2O + 1-acylglycerophosphoinositol -> H+_p+1 + 1-(sn-glycero-3-phospho)-1D-myo-inositol + fatty acid  (cell envelope)
   Genes: YALI0E16060g or YALI0D08206g or YALI0B01771g or YALI0E22462g

30. PC phospholipase D (3104g)
   H2O + phosphatidylcholine -> H+_p+1 + choline + phosphatidate  (cell envelope)
   Genes: YALI0E18898g

31. phospholipase D (899u)
   H2O + phosphatidylcholine -> H+_p+1 + choline + phosphatidate  (cell envelope)
   Genes: YALI0E18898g

32. CDP-diacylglycerol synthase (258)
   CTP + H+_p+1 + phosphatidate <-> CDP-diacylglycerol + diphosphate  (mitochondrial membrane)
   Genes: YALI0E14443g Closed in the default model.

33. cardiolipin synthase (251u)
   CDP-diacylglycerol + phosphatidylglycerol -> H+_p+1 + CMP + cardiolipin  (mitochondrial membrane)
   Genes: YALI0F23837g

34. CL phospholipase (2584g)
   H2O + cardiolipin -> H+_p+1 + monolysocardiolipin + fatty acid  (mitochondrial membrane)
   Genes: YALI0D17842g

35. MLCL:PC acyltransferase (2620g)
   phosphatidylcholine + monolysocardiolipin <-> 1-acylglycerophosphocholine + cardiolipin  (mitochondrial membrane)
   Genes: YALI0C14036g

36. lysophosphatidylcholine acyltransferase (710)
   1-acylglycerophosphocholine + acyl-CoA -> phosphatidylcholine + CoA  (mitochondrial membrane)

37. lysoPC acyltransferase, mitochondrial membrane (2812g)
   1-acylglycerophosphocholine + acyl-CoA -> phosphatidylcholine + CoA  (mitochondrial membrane)

38. phosphatidylserine decarboxylase (877)
   H+_p+1 + phosphatidyl-L-serine -> CO2 + phosphatidylethanolamine  (mitochondrial membrane)
   Genes: YALI0D21604g

39. phosphatidylglycerolphosphate synthase (860u)
   CDP-diacylglycerol + glycerol 3-phosphate -> H+_p+1 + CMP + 3-(3-sn-phosphatidyl)-sn-glycerol 1-phosphate  (mitochondrial membrane)
   Genes: YALI0E14102g

40. PGP phosphatase (2542g)
   H2O + 3-(3-sn-phosphatidyl)-sn-glycerol 1-phosphate -> phosphate + phosphatidylglycerol  (mitochondrial membrane)
   Genes: YALI0A14157g

41. PG phospholipase C (3098g)
   H2O + phosphatidylglycerol -> H+_p+1 + glycerol 3-phosphate + diglyceride  (mitochondrial membrane)
   Genes: YALI0F08217g

42. glycerol-3-phosphate dehydrogenase (fad) (490)
   FAD + glycerol 3-phosphate -> dihydroxyacetone phosphate + FADH2  (mitochondrion)
   Genes: YALI0B13970g

43. glycerol-3-phosphate dehydrogenase (NAD) (492)
   H+_p+1 + NADH + dihydroxyacetone phosphate -> NAD + glycerol 3-phosphate  (mitochondrion)
   Genes: YALI0B02948g

Genes: YALI0E14443g, YALI0E16907g, YALI0D18271g, YALI0B13970g, YALI0B02948g, YALI0C00209g, YALI0E32791g, YALI0D21604g, YALI0D03480g, YALI0C06303g, YALI0F23837g, YALI0A14157g, YALI0D17842g, YALI0C14036g, YALI0C10989g, YALI0E16797g, YALI0B11044g, YALI0E16060g, YALI0D08206g, YALI0B01771g, YALI0E22462g, YALI0F08217g, YALI0E18898g, YALI0E06061g, YALI0E14102g, YALI0F20328g, YALI0D08514g, YALI0E12441g